Pathway: Metabolic pathways - Fusobacterium varium (part 3 of 5)
KEGG pathway fva01100
Organism: Fusobacterium varium (Prokaryotes > Bacteria > Fusobacteriota > Fusobacterium)
The steps and any description are KEGG's general ones. This genome's genes are matched to them by orthology.

Shikimate pathway, phosphoenolpyruvate + erythrose-4P => chorismate (module M00022, partly present)
3) 3-Dehydroquinate <=> 3-Dehydroshikimate. 3-Dehydroquinate <=> 3-Dehydroshikimate + H2O (R03084, EC 4.2.1.10). Catalysed by 3-dehydroquinate dehydratase II: aroQ (FV113G1_17680).
4) 3-Dehydroshikimate <=> Shikimate. Reaction R02413. No gene is listed for this step.
5) Shikimate <=> Shikimate 3-phosphate. ATP + Shikimate <=> ADP + Shikimate 3-phosphate (R02412, EC 2.7.1.71). Catalysed by shikimate kinase: aroK (FV113G1_18680).
6) Shikimate 3-phosphate <=> 5-O-(1-Carboxyvinyl)-3-phosphoshikimate. Phosphoenolpyruvate + Shikimate 3-phosphate <=> Orthophosphate + 5-O-(1-Carboxyvinyl)-3-phosphoshikimate (R03460, EC 2.5.1.19). Catalysed by 3-phosphoshikimate 1-carboxyvinyltransferase: aroA (FV113G1_03130).
7) 5-O-(1-Carboxyvinyl)-3-phosphoshikimate <=> Chorismate. 5-O-(1-Carboxyvinyl)-3-phosphoshikimate <=> Chorismate + Orthophosphate (R01714, EC 4.2.3.5). Catalysed by chorismate synthase: aroC (FV113G1_03110).

Thiamine biosynthesis, prokaryotes, AIR (+ DXP/tyrosine) => TMP/TPP (module M00127, partly present)
1) Sulfur-carrier protein <=> Adenylyl-[sulfur-carrier protein]. Sulfur-carrier protein + ATP <=> Adenylyl-[sulfur-carrier protein] + Diphosphate (R07459, EC 2.7.7.73). Catalysed by sulfur carrier protein ThiS adenylyltransferase: thiF (FV113G1_17900).
2) Adenylyl-[sulfur-carrier protein] <=> Thiocarboxy-[sulfur-carrier protein]. Reaction R07461. No gene is listed for this step.
3) New starting compound: L-Tyrosine <=> Iminoglycine. L-Tyrosine + S-Adenosyl-L-methionine + Reduced acceptor <=> Iminoglycine + 4-Cresol + 5'-Deoxyadenosine + L-Methionine + Acceptor (R10246, EC 4.1.99.19). Catalysed by 2-iminoacetate synthase: FV113G1_12650, thiH (FV113G1_17910).
4) 1-Deoxy-D-xylulose 5-phosphate + Iminoglycine + Thiocarboxy-[sulfur-carrier protein] <=> 2-[(2R,5Z)-2-Carboxy-4-methylthiazol-5(2H)-ylidene]ethyl phosphate. 1-Deoxy-D-xylulose 5-phosphate + Iminoglycine + Thiocarboxy-[sulfur-carrier protein] <=> 2-[(2R,5Z)-2-Carboxy-4-methylthiazol-5(2H)-ylidene]ethyl phosphate + Sulfur-carrier protein + 2 H2O (R10247, EC 2.8.1.10). Catalysed by thiazole synthase: thiG (FV113G1_17920).
5) 2-[(2R,5Z)-2-Carboxy-4-methylthiazol-5(2H)-ylidene]ethyl phosphate <=> 2-(2-Carboxy-4-methylthiazol-5-yl)ethyl phosphate. Reaction R09977. No gene is listed for this step.
6) New starting compound: Aminoimidazole ribotide <=> 4-Amino-2-methyl-5-(phosphooxymethyl)pyrimidine. Aminoimidazole ribotide + S-Adenosyl-L-methionine <=> 4-Amino-2-methyl-5-(phosphooxymethyl)pyrimidine + 5'-Deoxyadenosine + L-Methionine + Formate + CO (R03472, EC 4.1.99.17). Catalysed by phosphomethylpyrimidine synthase: thiC (FV113G1_17940).
7) 4-Amino-2-methyl-5-(phosphooxymethyl)pyrimidine <=> 4-Amino-5-hydroxymethyl-2-methylpyrimidine diphosphate. ATP + 4-Amino-2-methyl-5-(phosphooxymethyl)pyrimidine <=> ADP + 4-Amino-5-hydroxymethyl-2-methylpyrimidine diphosphate (R04509, EC 2.7.4.7). Catalysed by hydroxymethylpyrimidine/phosphomethylpyrimidine kinase: FV113G1_18440.
8) 4-Amino-5-hydroxymethyl-2-methylpyrimidine diphosphate + 2-(2-Carboxy-4-methylthiazol-5-yl)ethyl phosphate <=> Thiamin monophosphate. 4-Amino-5-hydroxymethyl-2-methylpyrimidine diphosphate + 2-(2-Carboxy-4-methylthiazol-5-yl)ethyl phosphate <=> Thiamin monophosphate + Diphosphate + CO2 (R10712, EC 2.5.1.3). Catalysed by thiamine-phosphate pyrophosphorylase: thiE (FV113G1_17890).
9) Thiamin monophosphate <=> Thiamin diphosphate. Reaction R00617. No gene is listed for this step.

De novo pyrimidine biosynthesis, glutamine (+ PRPP) => UMP (module M00051, partly present)
1) L-Glutamine <=> Carbamoyl phosphate. 2 ATP + L-Glutamine + HCO3- + H2O <=> 2 ADP + Orthophosphate + L-Glutamate + Carbamoyl phosphate (R00575, EC 6.3.5.5). Catalysed by carbamoyl-phosphate synthase large subunit: FV113G1_24510, FV113G1_24580; carbamoyl-phosphate synthase small subunit: FV113G1_24520, FV113G1_24590.
2) Carbamoyl phosphate <=> N-Carbamoyl-L-aspartate. Carbamoyl phosphate + L-Aspartate <=> Orthophosphate + N-Carbamoyl-L-aspartate (R01397, EC 2.1.3.2). Catalysed by aspartate carbamoyltransferase catalytic subunit: pyrB (FV113G1_11050).
3) N-Carbamoyl-L-aspartate <=> (S)-Dihydroorotate. (S)-Dihydroorotate + H2O <=> N-Carbamoyl-L-aspartate (R01993, EC 3.5.2.3). Catalysed by dihydroorotase: pyrC (FV113G1_11010), FV113G1_29300.
4) (S)-Dihydroorotate <=> Orotate. (S)-Dihydroorotate + NAD+ <=> Orotate + H+ + NADH (R01869, EC 1.3.1.14). Catalysed by dihydroorotate dehydrogenase electron transfer subunit: pyrK (FV113G1_11040); dihydroorotate dehydrogenase (NAD+) catalytic subunit: pyrD (FV113G1_11030).
5) Orotate + 5-Phospho-alpha-D-ribose 1-diphosphate <=> Orotidine 5'-phosphate. Orotidine 5'-phosphate + Diphosphate <=> Orotate + 5-Phospho-alpha-D-ribose 1-diphosphate (R01870, EC 2.4.2.10). Catalysed by orotate phosphoribosyltransferase: pyrE (FV113G1_11000).
6) Orotidine 5'-phosphate <=> UMP. Orotidine 5'-phosphate <=> UMP + CO2 (R00965, EC 4.1.1.23). Catalysed by orotidine-5'-phosphate decarboxylase: pyrF (FV113G1_11020).

Guanine ribonucleotide biosynthesis, IMP => GDP,GTP (module M00050, partly present)
1) IMP <=> Xanthosine 5'-phosphate. IMP + NAD+ + H2O <=> Xanthosine 5'-phosphate + NADH + H+ (R01130, EC 1.1.1.205). Catalysed by IMP dehydrogenase: guaB (FV113G1_32610).
2) Xanthosine 5'-phosphate <=> GMP. ATP + Xanthosine 5'-phosphate + Ammonia <=> AMP + Diphosphate + GMP (R01230, EC 6.3.5.2). Catalysed by GMP synthase (glutamine-hydrolysing): guaA (FV113G1_13550). Alternatively: ATP + Xanthosine 5'-phosphate + L-Glutamine + H2O <=> AMP + Diphosphate + GMP + L-Glutamate (R01231, EC 6.3.5.2). Catalysed by GMP synthase (glutamine-hydrolysing): guaA.
3) GMP <=> GDP. ATP + GMP <=> ADP + GDP (R00332, EC 2.7.4.8). Catalysed by guanylate kinase: gmk (FV113G1_02040).
4) GDP <=> GTP. Reaction R00330. No gene is listed for this step.

Deoxyribonucleotide biosynthesis, ADP/GDP/CDP/UDP => dATP/dGTP/dCTP/dUTP (module M00053, partly present)
1) ADP <=> dADP. dADP + Thioredoxin disulfide + H2O <=> Thioredoxin + ADP (R02017, EC 1.17.4.1). Catalysed by ribonucleoside-diphosphate reductase alpha chain: nrdZ (FV113G1_09430), nrdA (FV113G1_32480); ribonucleoside-diphosphate reductase beta chain: nrdB (FV113G1_32470).
2) dADP <=> dATP. Reaction R01137. No gene is listed for this step.
3) New starting compound: GDP <=> dGDP. dGDP + Thioredoxin disulfide + H2O <=> GDP + Thioredoxin (R02019, EC 1.17.4.1). Catalysed by ribonucleoside-diphosphate reductase alpha chain: nrdZ, nrdA; ribonucleoside-diphosphate reductase beta chain: nrdB.
4) dGDP <=> dGTP. Reaction R01857. No gene is listed for this step.
5) New starting compound: CDP <=> dCDP. dCDP + Thioredoxin disulfide + H2O <=> Thioredoxin + CDP (R02024, EC 1.17.4.1). Catalysed by ribonucleoside-diphosphate reductase alpha chain: nrdZ, nrdA; ribonucleoside-diphosphate reductase beta chain: nrdB.
6) dCDP <=> dCTP. Reaction R02326. No gene is listed for this step.
7) New starting compound: UDP <=> dUDP. dUDP + Thioredoxin disulfide + H2O <=> Thioredoxin + UDP (R02018, EC 1.17.4.1). Catalysed by ribonucleoside-diphosphate reductase alpha chain: nrdZ, nrdA; ribonucleoside-diphosphate reductase beta chain: nrdB.
8) dUDP <=> dUTP. Reaction R02331. No gene is listed for this step.

NAD biosynthesis, aspartate => quinolinate => NAD (module M00115, partly present)
1) L-Aspartate <=> Iminoaspartate. L-Aspartate + NAD+ <=> Iminoaspartate + NADH + H+ (R07410, EC 1.4.1.21). Catalysed by aspartate dehydrogenase: FV113G1_02350. Alternatively: L-Aspartate + NADP+ <=> Iminoaspartate + NADPH + H+ (R07407, EC 1.4.1.21). Catalysed by aspartate dehydrogenase: FV113G1_02350.
2) Iminoaspartate <=> Quinolinate. Reaction R04292. No gene is listed for this step.
3) Quinolinate <=> Nicotinate D-ribonucleotide. Reaction R03348. No gene is listed for this step.
4) Nicotinate D-ribonucleotide <=> Deamino-NAD+. ATP + Nicotinate D-ribonucleotide <=> Diphosphate + Deamino-NAD+ (R03005, EC 2.7.7.18). Catalysed by nicotinate-nucleotide adenylyltransferase: nadD (FV113G1_27690).
5) Deamino-NAD+ <=> NAD+. ATP + Deamino-NAD+ + Ammonia <=> AMP + Diphosphate + NAD+ (R00189, EC 6.3.1.5). Catalysed by NAD+ synthase: nadE (FV113G1_04230).

Galactonate degradation, De Ley-Doudoroff pathway, galactonate => glycerate-3P (module M00552, partly present)
1) D-Galactonate <=> 2-Dehydro-3-deoxy-D-galactonate. D-Galactonate <=> 2-Dehydro-3-deoxy-D-galactonate + H2O (R03033, EC 4.2.1.6). Catalysed by galactonate dehydratase: FV113G1_20570.
2) 2-Dehydro-3-deoxy-D-galactonate <=> 2-Dehydro-3-deoxy-6-phospho-D-galactonate. ATP + 2-Dehydro-3-deoxy-D-galactonate <=> ADP + 2-Dehydro-3-deoxy-6-phospho-D-galactonate (R03387, EC 2.7.1.58). Catalysed by 2-dehydro-3-deoxygalactonokinase: FV113G1_30060.
3) 2-Dehydro-3-deoxy-6-phospho-D-galactonate <=> D-Glyceraldehyde 3-phosphate. Reaction R01064. No gene is listed for this step.
4) D-Glyceraldehyde 3-phosphate <=> 3-Phospho-D-glyceroyl phosphate. Reaction R01061 (gapA), as in step 6 of module M00001.
5) 3-Phospho-D-glyceroyl phosphate <=> 3-Phospho-D-glycerate. Reaction R01512 (pgk), as in step 7 of module M00001.

Semi-phosphorylative Entner-Doudoroff pathway, gluconate => glycerate-3P (module M00308, partly present)
1) D-Gluconic acid <=> 2-Dehydro-3-deoxy-D-gluconate. Reaction R01538. No gene is listed for this step.
2) 2-Dehydro-3-deoxy-D-gluconate <=> 2-Dehydro-3-deoxy-6-phospho-D-gluconate. ATP + 2-Dehydro-3-deoxy-D-gluconate <=> ADP + 2-Dehydro-3-deoxy-6-phospho-D-gluconate (R01541, EC 2.7.1.45). Catalysed by 2-dehydro-3-deoxygluconokinase: kdgK (FV113G1_10190).
3) 2-Dehydro-3-deoxy-6-phospho-D-gluconate <=> D-Glyceraldehyde 3-phosphate + Pyruvate (R05605, EC 4.1.2.14). Catalysed by 2-dehydro-3-deoxyphosphogluconate aldolase / (4S)-4-hydroxy-2-oxoglutarate aldolase: kdgA (FV113G1_10180), FV113G1_30070; 2-dehydro-3-deoxy-phosphogluconate aldolase: FV113G1_29230.
4) D-Glyceraldehyde 3-phosphate <=> 3-Phospho-D-glyceroyl phosphate. Reaction R01061 (gapA), as in step 6 of module M00001.
5) 3-Phospho-D-glyceroyl phosphate <=> 3-Phospho-D-glycerate. Reaction R01512 (pgk), as in step 7 of module M00001.

Pyrimidine deoxyribonucleotide biosynthesis, UDP => dTTP (module M00938, partly present)
1) UDP <=> dUDP. Reaction R02018 (nrdZ, nrdA, nrdB), as in step 7 of module M00053.
2) dUDP <=> dUTP. Reaction R02331. No gene is listed for this step.
3) dUTP <=> dUMP. dUTP + H2O <=> dUMP + Diphosphate (R02100, EC 3.6.1.23). Catalysed by dUTP diphosphatase: dut (FV113G1_06970).
4) dUMP <=> dTMP. dUMP + 5,10-Methylenetetrahydrofolate <=> Dihydrofolate + dTMP (R02101, EC 2.1.1.45). Catalysed by thymidylate synthase: thyA (FV113G1_32740).
5) dTMP <=> dTDP. ATP + dTMP <=> ADP + dTDP (R02094, EC 2.7.4.9). Catalysed by dTMP kinase: tmk (FV113G1_34210).
6) dTDP <=> dTTP. Reaction R02093. No gene is listed for this step.

Adenine ribonucleotide degradation, AMP => Urate (module M00958, partly present)
1) AMP <=> IMP. Reaction R00181. No gene is listed for this step.
2) IMP <=> Inosine. IMP + H2O <=> Inosine + Orthophosphate (R01126, EC 3.1.3.5). Catalysed by 5'-nucleotidase / UDP-sugar diphosphatase: FV113G1_04440.
3) From the substrate of step 1: AMP <=> Adenosine. AMP + H2O <=> Adenosine + Orthophosphate (R00183, EC 3.1.3.5). Catalysed by 5'-nucleotidase / UDP-sugar diphosphatase: FV113G1_04440.
4) Adenosine <=> Inosine. Adenosine + H2O <=> Inosine + Ammonia (R01560, EC 3.5.4.4). Catalysed by purine-nucleoside/S-methyl-5'-thioadenosine phosphorylase / adenosine deaminase: FV113G1_31700.
5) Inosine <=> Hypoxanthine. Inosine + Orthophosphate <=> Hypoxanthine + alpha-D-Ribose 1-phosphate (R01863, EC 2.4.2.1). Catalysed by purine-nucleoside phosphorylase: deoD (FV113G1_32880); purine-nucleoside/S-methyl-5'-thioadenosine phosphorylase / adenosine deaminase: FV113G1_31700.
6) Hypoxanthine <=> Xanthine. Reaction R01768 or R01769. No gene is listed for this step.
7) Xanthine <=> Urate. Reaction R02103 or R02107. No gene is listed for this step.

CDP-Abe biosynthesis, Glc-1P => CDP-Abe (module M01030, partly present)
1) D-Glucose 1-phosphate <=> CDP-glucose. CTP + D-Glucose 1-phosphate <=> Diphosphate + CDP-glucose (R00956, EC 2.7.7.33). Catalysed by glucose-1-phosphate cytidylyltransferase: rfbF (FV113G1_10300).
2) CDP-glucose <=> CDP-4-dehydro-6-deoxy-D-glucose. CDP-glucose <=> CDP-4-dehydro-6-deoxy-D-glucose + H2O (R02426, EC 4.2.1.45). Catalysed by CDP-glucose 4,6-dehydratase: rfbG (FV113G1_10310).
3) CDP-4-dehydro-6-deoxy-D-glucose <=> CDP-4-dehydro-3,6-dideoxy-D-glucose. CDP-4-dehydro-3,6-dideoxy-D-glucose + NAD+ + H2O <=> CDP-4-dehydro-6-deoxy-D-glucose + NADH + H+ (R03391, EC 1.17.1.1). Catalysed by CDP-4-dehydro-6-deoxyglucose reductase, E1: FV113G1_10290. Alternatively: CDP-4-dehydro-3,6-dideoxy-D-glucose + NADP+ + H2O <=> CDP-4-dehydro-6-deoxy-D-glucose + NADPH + H+ (R03392, EC 1.17.1.1). Catalysed by CDP-4-dehydro-6-deoxyglucose reductase, E1: FV113G1_10290.
4) CDP-4-dehydro-3,6-dideoxy-D-glucose <=> CDP-abequose. Reaction R08711. No gene is listed for this step.

Ornithine-ammonia cycle (module M00978, partly present)
1) Ammonia <=> L-Glutamine. ATP + L-Glutamate + Ammonia <=> ADP + Orthophosphate + L-Glutamine (R00253, EC 6.3.1.2). Catalysed by glutamine synthetase: FV113G1_04010.
2) L-Glutamine <=> Carbamoyl phosphate. Reaction R00575 (FV113G1_24510, FV113G1_24580, FV113G1_24520, FV113G1_24590), as in step 1 of module M00051.
3) Carbamoyl phosphate <=> L-Citrulline. Reaction R01398. No gene is listed for this step.
4) L-Citrulline <=> N-(L-Arginino)succinate. ATP + L-Citrulline + L-Aspartate <=> AMP + Diphosphate + N-(L-Arginino)succinate (R01954, EC 6.3.4.5). Catalysed by argininosuccinate synthase: argG (FV113G1_09010).
5) N-(L-Arginino)succinate <=> L-Arginine. N-(L-Arginino)succinate <=> Fumarate + L-Arginine (R01086, EC 4.3.2.1). Catalysed by argininosuccinate lyase: argH (FV113G1_24000).
6) L-Arginine <=> CO2 + Ammonia. Reaction R13308. No gene is listed for this step.

C10-C20 isoprenoid biosynthesis, bacteria (module M00364, partly present)
1) Dimethylallyl diphosphate + Isopentenyl diphosphate <=> Geranyl diphosphate. Dimethylallyl diphosphate + Isopentenyl diphosphate <=> Diphosphate + Geranyl diphosphate (R01658, EC 2.5.1.1). Catalysed by geranylgeranyl diphosphate synthase, type II: ispA (FV113G1_05480).
2) Geranyl diphosphate + Isopentenyl diphosphate <=> trans,trans-Farnesyl diphosphate. Geranyl diphosphate + Isopentenyl diphosphate <=> Diphosphate + trans,trans-Farnesyl diphosphate (R02003, EC 2.5.1.10). Catalysed by geranylgeranyl diphosphate synthase, type II: ispA.
3) trans,trans-Farnesyl diphosphate + Isopentenyl diphosphate <=> Geranylgeranyl diphosphate. trans,trans-Farnesyl diphosphate + Isopentenyl diphosphate <=> Diphosphate + Geranylgeranyl diphosphate (R02061, EC 2.5.1.29). Catalysed by geranylgeranyl diphosphate synthase, type II: ispA.

Adenine ribonucleotide biosynthesis, IMP => ADP,ATP (module M00049, partly present)
1) IMP <=> N6-(1,2-Dicarboxyethyl)-AMP. GTP + IMP + L-Aspartate <=> GDP + Orthophosphate + N6-(1,2-Dicarboxyethyl)-AMP (R01135, EC 6.3.4.4). Catalysed by adenylosuccinate synthase: purA (FV113G1_28720).
2) N6-(1,2-Dicarboxyethyl)-AMP <=> AMP. N6-(1,2-Dicarboxyethyl)-AMP <=> Fumarate + AMP (R01083, EC 4.3.2.2). Catalysed by adenylosuccinate lyase: purB.
3) AMP <=> ADP. ATP + AMP <=> 2 ADP (R00127, EC 2.7.4.3). Catalysed by adenylate kinase: adk (FV113G1_34410).
4) ADP <=> ATP. Reaction R00331. No gene is listed for this step.

Pyrimidine ribonucleotide biosynthesis, UMP => UDP/UTP,CDP/CTP (module M00052, partly present)
1) UMP <=> UDP. ATP + UMP <=> ADP + UDP (R00158, EC 2.7.4.22). Catalysed by uridylate kinase: pyrH (FV113G1_34260).
2) UDP <=> UTP. Reaction R00156. No gene is listed for this step.
3) UTP <=> CTP. ATP + UTP + Ammonia <=> ADP + Orthophosphate + CTP (R00571, EC 6.3.4.2). Catalysed by CTP synthase: pyrG (FV113G1_29470). Alternatively: ATP + UTP + L-Glutamine + H2O <=> ADP + Orthophosphate + CTP + L-Glutamate (R00573, EC 6.3.4.2). Catalysed by CTP synthase: pyrG.
4) CTP <=> CDP. Reaction R00570. No gene is listed for this step.

Isoleucine biosynthesis, threonine => 2-oxobutanoate => isoleucine (module M00570, partly present)
1) L-Threonine <=> 2-Oxobutanoate. L-Threonine <=> 2-Oxobutanoate + Ammonia (R00996, EC 4.3.1.19). Catalysed by threonine dehydratase: ilvA (FV113G1_02370), FV113G1_12600, FV113G1_18320.
2) 2-Oxobutanoate <=> (S)-2-Aceto-2-hydroxybutanoate. Reaction R08648. No gene is listed for this step.
3) (S)-2-Aceto-2-hydroxybutanoate => (R)-3-Hydroxy-3-methyl-2-oxopentanoate. Reaction R05069. No gene is listed for this step.
4) (R)-3-Hydroxy-3-methyl-2-oxopentanoate => (R)-2,3-Dihydroxy-3-methylpentanoate. Reaction R05068. No gene is listed for this step.
5) (R)-2,3-Dihydroxy-3-methylpentanoate <=> (S)-3-Methyl-2-oxopentanoic acid. (R)-2,3-Dihydroxy-3-methylpentanoate <=> (S)-3-Methyl-2-oxopentanoic acid + H2O (R05070, EC 4.2.1.9). Catalysed by dihydroxy-acid dehydratase: ilvD (FV113G1_35170).
6) (S)-3-Methyl-2-oxopentanoic acid <=> L-Isoleucine. L-Isoleucine + 2-Oxoglutarate <=> (S)-3-Methyl-2-oxopentanoic acid + L-Glutamate (R02199, EC 2.6.1.42). Catalysed by branched-chain amino acid aminotransferase: FV113G1_03760.

Cysteine biosynthesis, methionine => cysteine (module M00609, partly present)
1) L-Methionine <=> S-Adenosyl-L-methionine. Reaction R00177 (metK), as in step 1 of module M00034.
2) S-Adenosyl-L-methionine <=> S-Adenosyl-L-homocysteine. Reaction R10404. No gene is listed for this step.
3) S-Adenosyl-L-homocysteine <=> S-Ribosyl-L-homocysteine. S-Adenosyl-L-homocysteine + H2O <=> S-Ribosyl-L-homocysteine + Adenine (R00194, EC 3.2.2.9). Catalysed by adenosylhomocysteine nucleosidase: FV113G1_14140, FV113G1_15250, FV113G1_25110.
4) S-Ribosyl-L-homocysteine <=> L-Homocysteine. Reaction R01291. No gene is listed for this step.
5) L-Homocysteine <=> L-Cystathionine. Reaction R10305. No gene is listed for this step.
6) L-Cystathionine <=> L-Cysteine. L-Cystathionine + H2O <=> L-Cysteine + Ammonia + 2-Oxobutanoate (R01001, EC 4.4.1.1). Catalysed by cystathionine gamma-lyase / homocysteine desulfhydrase: FV113G1_02250.

Thiamine salvage pathway, HMP/HET => TMP (module M00899, partly present)
1) 5-(2-Hydroxyethyl)-4-methylthiazole <=> 4-Methyl-5-(2-phosphooxyethyl)thiazole. Reaction R04448. No gene is listed for this step.
2) New starting compound: 4-Amino-5-hydroxymethyl-2-methylpyrimidine <=> 4-Amino-2-methyl-5-(phosphooxymethyl)pyrimidine. ATP + 4-Amino-5-hydroxymethyl-2-methylpyrimidine <=> ADP + 4-Amino-2-methyl-5-(phosphooxymethyl)pyrimidine (R03471, EC 2.7.1.49). Catalysed by hydroxymethylpyrimidine/phosphomethylpyrimidine kinase: FV113G1_18440.
3) 4-Amino-2-methyl-5-(phosphooxymethyl)pyrimidine <=> 4-Amino-5-hydroxymethyl-2-methylpyrimidine diphosphate. Reaction R04509 (FV113G1_18440), as in step 7 of module M00127.
4) 4-Amino-5-hydroxymethyl-2-methylpyrimidine diphosphate + 4-Methyl-5-(2-phosphooxyethyl)thiazole <=> Thiamin monophosphate. 4-Amino-5-hydroxymethyl-2-methylpyrimidine diphosphate + 4-Methyl-5-(2-phosphooxyethyl)thiazole <=> Diphosphate + Thiamin monophosphate (R03223, EC 2.5.1.3). Catalysed by thiamine-phosphate pyrophosphorylase: thiE.

GDP-D-Rha4N biosynthesis, Fru-6P => GDP-D-Rha4N (module M01006, partly present)
1) D-Fructose 6-phosphate <=> D-Mannose 6-phosphate. D-Mannose 6-phosphate <=> D-Fructose 6-phosphate (R00772, EC 5.3.1.8). Catalysed by mannose-6-phosphate isomerase: gmuF (FV113G1_08790).
2) D-Mannose 6-phosphate <=> D-Mannose 1-phosphate. Reaction R01818. No gene is listed for this step.
3) D-Mannose 1-phosphate <=> GDP-mannose. GTP + D-Mannose 1-phosphate <=> Diphosphate + GDP-mannose (R00885, EC 2.7.7.13). Catalysed by mannose-1-phosphate guanylyltransferase: FV113G1_10260.
4) GDP-mannose <=> GDP-4-dehydro-6-deoxy-D-mannose. Reaction R00888. No gene is listed for this step.
5) GDP-4-dehydro-6-deoxy-D-mannose <=> GDP-4-amino-4,6-dideoxy-alpha-D-mannose. GDP-4-amino-4,6-dideoxy-alpha-D-mannose + 2-Oxoglutarate <=> GDP-4-dehydro-6-deoxy-D-mannose + L-Glutamate (R10460, EC 2.6.1.102). Catalysed by perosamine synthetase: FV113G1_25440.

Acylglycerol degradation (module M00098, partly present)
1) Triacylglycerol <=> 1,2-Diacyl-sn-glycerol. Triacylglycerol + H2O <=> 1,2-Diacyl-sn-glycerol + Fatty acid (R02250, EC 3.1.1.3). Catalysed by triacylglycerol lipase: FV113G1_27410.
2) 1,2-Diacyl-sn-glycerol <=> 1-Acylglycerol. 1,2-Diacyl-sn-glycerol + H2O <=> 1-Acylglycerol + Fatty acid (R02687, EC 3.1.1.3). Catalysed by triacylglycerol lipase: FV113G1_27410.
3) 1-Acylglycerol <=> Glycerol. Reaction R01351. No gene is listed for this step.

Glycogen degradation, glycogen => glucose-6P (module M00855, partly present)
1) Starch <=> D-Glucose 1-phosphate. Starch + Orthophosphate <=> Amylose + D-Glucose 1-phosphate (R02111, EC 2.4.1.1). Catalysed by glycogen phosphorylase: glgP (FV113G1_07790); 4-alpha-glucanotransferase: malQ (FV113G1_07800).
2) D-Glucose 1-phosphate <=> D-Glucose 6-phosphate (R08639, EC 5.4.2.2). Catalysed by phosphoglucomutase: FV113G1_10250, FV113G1_24200.

Staphylopine biosynthesis, L-histidine => staphylopine (module M00949, partly present)
1) L-Histidine <=> D-Histidine. Reaction R12313. No gene is listed for this step.
2) D-Histidine <=> (2S)-2-Amino-4-{[(1R)-1-carboxy-2-(1H-imidazol-4-yl)ethyl]amino}butanoate. S-Adenosyl-L-methionine + D-Histidine <=> (2S)-2-Amino-4-{[(1R)-1-carboxy-2-(1H-imidazol-4-yl)ethyl]amino}butanoate + 5'-Methylthioadenosine (R12341, EC 2.5.1.152). Catalysed by histidine 2-aminobutanoyltransferase: FV113G1_15610.
3) (2S)-2-Amino-4-{[(1R)-1-carboxy-2-(1H-imidazol-4-yl)ethyl]amino}butanoate <=> Staphylopine. Staphylopine + NADP+ + H2O <=> (2S)-2-Amino-4-{[(1R)-1-carboxy-2-(1H-imidazol-4-yl)ethyl]amino}butanoate + Pyruvate + NADPH + H+ (R12237, EC 1.5.1.52). Catalysed by staphylopine/pseudopaline/yersinopine dehydrogenase: FV113G1_15600.

Guanine ribonucleotide degradation, GMP => Urate (module M00959, partly present)
1) GMP <=> Guanosine. GMP + H2O <=> Guanosine + Orthophosphate (R01227, EC 3.1.3.5). Catalysed by 5'-nucleotidase / UDP-sugar diphosphatase: FV113G1_04440.
2) Guanosine <=> Guanine. Guanosine + Orthophosphate <=> Guanine + alpha-D-Ribose 1-phosphate (R02147, EC 2.4.2.1). Catalysed by purine-nucleoside phosphorylase: deoD; purine-nucleoside/S-methyl-5'-thioadenosine phosphorylase / adenosine deaminase: FV113G1_31700.
3) Guanine <=> Xanthine. Reaction R01676. No gene is listed for this step.
4) Xanthine <=> Urate. Reaction R02103 or R02107. No gene is listed for this step.

Further reactions
* Hexanoyl-CoA <=> trans-Hex-2-enoyl-CoA. Hexanoyl-CoA + FAD <=> trans-Hex-2-enoyl-CoA + FADH2 (R04751, EC 1.3.8.1). Catalysed by butyryl-CoA dehydrogenase: FV113G1_26840.
* 3-Oxohexanoyl-CoA <=> Butanoyl-CoA + Acetyl-CoA. Acetyl-CoA + Butanoyl-CoA <=> CoA + 3-Oxohexanoyl-CoA (R01177, EC 2.3.1.9). Catalysed by acetyl-CoA C-acetyltransferase: FV113G1_11850, FV113G1_21610.
* Butanoyl-CoA <=> Crotonoyl-CoA. Butanoyl-CoA + FAD <=> FADH2 + Crotonoyl-CoA (R01175, EC 1.3.8.1). Catalysed by butyryl-CoA dehydrogenase: FV113G1_26840.
* Crotonoyl-CoA <=> (S)-3-Hydroxybutanoyl-CoA. (S)-3-Hydroxybutanoyl-CoA <=> Crotonoyl-CoA + H2O (R03026, EC 4.2.1.150). Catalysed by short-chain-enoyl-CoA hydratase: FV113G1_11860.
* Acetoacetyl-CoA <=> Acetyl-CoA. 2 Acetyl-CoA <=> CoA + Acetoacetyl-CoA (R00238, EC 2.3.1.9). Catalysed by acetyl-CoA C-acetyltransferase: FV113G1_11850, FV113G1_21610.
* 3-Oxopropanoate <=> 3-Hydroxypropanoate. 3-Hydroxypropanoate + NADP+ <=> 3-Oxopropanoate + NADPH + H+ (R09289, EC 1.1.1.-). Catalysed by 3-hydroxy acid dehydrogenase / malonic semialdehyde reductase: FV113G1_18670.
* Propenoyl-CoA <=> Propanoyl-CoA. Propanoyl-CoA + NADP+ <=> Propenoyl-CoA + NADPH + H+ (R00919, EC 1.3.1.-). Catalysed by acrylyl-CoA reductase (NADPH): yhfP (FV113G1_32760).
* Fumarate <=> (S)-Malate. (S)-Malate <=> Fumarate + H2O (R01082, EC 4.2.1.2). Catalysed by fumarate hydratase subunit alpha: FV113G1_13890; fumarate hydratase subunit beta: FV113G1_13900.
* 4-Hydroxybutyryl-CoA <=> Crotonoyl-CoA. 4-Hydroxybutyryl-CoA <=> Crotonoyl-CoA + H2O (R10782, EC 4.2.1.120). Catalysed by 4-hydroxybutyryl-CoA dehydratase / vinylacetyl-CoA-Delta-isomerase: FV113G1_21520.
* Acetaldehyde <=> Acetyl-CoA. Acetaldehyde + CoA + NAD+ <=> Acetyl-CoA + NADH + H+ (R00228, EC 1.2.1.10). Catalysed by acetaldehyde dehydrogenase (acetylating): FV113G1_32210.
* Acetyl-CoA <=> Pyruvate. 2 Reduced ferredoxin + Acetyl-CoA + CO2 + 2 H+ <=> 2 Oxidized ferredoxin + Pyruvate + CoA (R01196, EC 1.2.7.1, 1.2.7.11). Catalysed by pyruvate ferredoxin oxidoreductase alpha subunit: FV113G1_04690, FV113G1_18280, FV113G1_27500; pyruvate ferredoxin oxidoreductase beta subunit: FV113G1_04700, FV113G1_18270, FV113G1_27510; pyruvate ferredoxin oxidoreductase delta subunit: FV113G1_04680, FV113G1_18290, FV113G1_27490; pyruvate ferredoxin oxidoreductase gamma subunit: FV113G1_04670, FV113G1_18300, FV113G1_27480; 2-oxoglutarate/2-oxoacid ferredoxin oxidoreductase subunit alpha: FV113G1_27580; 2-oxoglutarate/2-oxoacid ferredoxin oxidoreductase subunit beta: FV113G1_27590; pyruvate-ferredoxin/flavodoxin oxidoreductase: nifJ (FV113G1_09960).
* Acetyl-CoA <=> Pyruvate. Pyruvate + CoA + Oxidized flavodoxin <=> Acetyl-CoA + CO2 + Reduced flavodoxin (R10866, EC 1.2.8.1). Catalysed by pyruvate-ferredoxin/flavodoxin oxidoreductase: nifJ.
* Pyruvate <=> Phosphoenolpyruvate. ATP + Pyruvate + Orthophosphate <=> AMP + Phosphoenolpyruvate + Diphosphate (R00206, EC 2.7.9.1). Catalysed by pyruvate, orthophosphate dikinase: ppdK (FV113G1_27720).
* Succinyl-CoA <=> 2-Oxoglutarate. 2 Reduced ferredoxin + Succinyl-CoA + CO2 + 2 H+ <=> 2 Oxidized ferredoxin + 2-Oxoglutarate + CoA (R01197, EC 1.2.7.11, 1.2.7.3). Catalysed by 2-oxoglutarate/2-oxoacid ferredoxin oxidoreductase subunit alpha: FV113G1_27580; 2-oxoglutarate/2-oxoacid ferredoxin oxidoreductase subunit beta: FV113G1_27590; 2-oxoglutarate ferredoxin oxidoreductase subunit delta: FV113G1_27570; 2-oxoglutarate ferredoxin oxidoreductase subunit gamma: FV113G1_27600.
* (R)-3-Hydroxybutanoyl-CoA <=> Crotonoyl-CoA. (R)-3-Hydroxybutanoyl-CoA <=> Crotonoyl-CoA + H2O (R03027, EC 4.2.1.55). Catalysed by 3-hydroxybutyryl-CoA dehydratase: FV113G1_17260, FV113G1_26850.
* 2-Oxoglutarate <=> L-Glutamate. L-Glutamate + NADP+ + H2O <=> 2-Oxoglutarate + Ammonia + NADPH + H+ (R00248, EC 1.4.1.13, 1.4.1.4). Catalysed by glutamate dehydrogenase (NADP+): gdh (FV113G1_09880); glutamate synthase (NADPH) small chain: FV113G1_09890, FV113G1_18060.
* L-Glutamate <=> L-threo-3-Methylaspartate. L-threo-3-Methylaspartate <=> L-Glutamate (R00262, EC 5.4.99.1). Catalysed by methylaspartate mutase sigma subunit: FV113G1_25190; methylaspartate mutase epsilon subunit: FV113G1_25170.
* L-threo-3-Methylaspartate <=> Mesaconate. L-threo-3-Methylaspartate <=> Mesaconate + Ammonia (R03696, EC 4.3.1.2). Catalysed by methylaspartate ammonia-lyase: FV113G1_25160.
* (R)-2,3-Dihydroxy-3-methylbutanoate <=> 3-Methyl-2-oxobutanoic acid. (R)-2,3-Dihydroxy-3-methylbutanoate <=> 3-Methyl-2-oxobutanoic acid + H2O (R04441, EC 4.2.1.9). Catalysed by dihydroxy-acid dehydratase: ilvD.
* 3-Methyl-2-oxobutanoic acid <=> L-Valine. L-Valine + 2-Oxoglutarate <=> 3-Methyl-2-oxobutanoic acid + L-Glutamate (R01214, EC 2.6.1.42). Catalysed by branched-chain amino acid aminotransferase: FV113G1_03760.
* L-Lysine <=> D-Lysine (R00460, EC 5.1.1.10). Catalysed by amino-acid racemase: FV113G1_33500.
* L-Histidinol phosphate <=> L-Histidinol. L-Histidinol phosphate + H2O <=> L-Histidinol + Orthophosphate (R03013, EC 3.1.3.15). Catalysed by histidinol-phosphatase (PHP family): hisK (FV113G1_19580).
* Hydroxypyruvate <=> D-Glycerate. D-Glycerate + NAD+ <=> Hydroxypyruvate + NADH + H+ (R01388, EC 1.1.1.29). Catalysed by glycerate dehydrogenase: hprA (FV113G1_27760).
* D-Glycerate <=> 2-Phospho-D-glycerate. D-Glycerate + ATP <=> 2-Phospho-D-glycerate + ADP (R08572, EC 2.7.1.165). Catalysed by glycerate 2-kinase: FV113G1_05560.
* alpha-D-Glucose 6-phosphate <=> beta-D-Glucose 6-phosphate (R02739, EC 5.3.1.9). Catalysed by glucose-6-phosphate isomerase: pgi.
* L-Glutamate <=> L-Glutamyl-tRNA(Glu). tRNA(Glu) + L-Glutamate + ATP <=> L-Glutamyl-tRNA(Glu) + Diphosphate + AMP (R05578, EC 6.1.1.17). Catalysed by glutamyl-tRNA synthetase: gltX (FV113G1_29640).
* Uridine <=> alpha-D-Ribose 1-phosphate. Uridine + Orthophosphate <=> Uracil + alpha-D-Ribose 1-phosphate (R01876, EC 2.4.2.3). Catalysed by uridine phosphorylase: udp (FV113G1_32900).
* D-Ribulose 1-phosphate <=> Glycerone phosphate. D-Ribulose 1-phosphate <=> Glycerone phosphate + Glycolaldehyde (R12696, EC 4.1.2.17). Catalysed by L-fuculose-phosphate aldolase: FV113G1_03040, fucA (FV113G1_16340).
* N-Succinyl-LL-2,6-diaminoheptanedioate <=> LL-2,6-Diaminoheptanedioate. N-Succinyl-LL-2,6-diaminoheptanedioate + H2O <=> Succinate + LL-2,6-Diaminoheptanedioate (R02734, EC 3.5.1.18). Catalysed by succinyl-diaminopimelate desuccinylase: FV113G1_00390, FV113G1_02270, FV113G1_12630, FV113G1_24720.
* (3S)-3-Hydroxyadipyl-CoA <=> 3-Oxoadipyl-CoA. (3S)-3-Hydroxyadipyl-CoA + NAD+ <=> 3-Oxoadipyl-CoA + NADH + H+ (R06941, EC 1.1.1.157). Catalysed by 3-hydroxybutyryl-CoA dehydrogenase: FV113G1_11870, FV113G1_29950, FV113G1_31100.
* L-Leucine <=> 4-Methyl-2-oxopentanoate. L-Leucine + 2-Oxoglutarate <=> 4-Methyl-2-oxopentanoate + L-Glutamate (R01090, EC 2.6.1.42). Catalysed by branched-chain amino acid aminotransferase: FV113G1_03760.
* (S)-3-Hydroxy-3-methylglutaryl-CoA <=> Acetoacetate. (S)-3-Hydroxy-3-methylglutaryl-CoA <=> Acetyl-CoA + Acetoacetate (R01360, EC 4.1.3.4). Catalysed by hydroxymethylglutaryl-CoA lyase: yngG (FV113G1_27550).
* Oxaloacetate <=> L-Aspartate. L-Aspartate + 2-Oxoglutarate <=> Oxaloacetate + L-Glutamate (R00355, EC 2.6.1.1). Catalysed by aspartate aminotransferase: aspC.
* Coenzyme M 7-mercaptoheptanoylthreonine-phosphate heterodisulfide <=> Coenzyme B + Coenzyme M. Coenzyme B + Coenzyme M + 2 Oxidized ferredoxin <=> Coenzyme M 7-mercaptoheptanoylthreonine-phosphate heterodisulfide + 2 Reduced ferredoxin + 2 H+ (R11931, EC 1.8.7.3). Catalysed by heterodisulfide reductase subunit A2: FV113G1_17820; heterodisulfide reductase subunit B2: FV113G1_17840; heterodisulfide reductase subunit C2: FV113G1_17830.
* Coenzyme M 7-mercaptoheptanoylthreonine-phosphate heterodisulfide <=> Coenzyme B + Coenzyme M. Coenzyme B + Coenzyme M + 2 Coenzyme F420 + 2 Reduced ferredoxin + 2 H+ <=> Coenzyme M 7-mercaptoheptanoylthreonine-phosphate heterodisulfide + 2 Reduced coenzyme F420 + 2 Oxidized ferredoxin (R11928, EC 1.8.98.4). Catalysed by heterodisulfide reductase subunit A2: FV113G1_17820; heterodisulfide reductase subunit B2: FV113G1_17840; heterodisulfide reductase subunit C2: FV113G1_17830.
* Coenzyme M 7-mercaptoheptanoylthreonine-phosphate heterodisulfide <=> Coenzyme B + Coenzyme M. Coenzyme B + Coenzyme M + 2 Reduced ferredoxin + 2 H+ <=> Coenzyme M 7-mercaptoheptanoylthreonine-phosphate heterodisulfide + 2 Oxidized ferredoxin + 2 Hydrogen (R11943, EC 1.8.98.5). Catalysed by heterodisulfide reductase subunit A2: FV113G1_17820; heterodisulfide reductase subunit B2: FV113G1_17840; heterodisulfide reductase subunit C2: FV113G1_17830; F420-non-reducing hydrogenase iron-sulfur subunit: FV113G1_17810.
* Coenzyme M 7-mercaptoheptanoylthreonine-phosphate heterodisulfide <=> Coenzyme B + Coenzyme M. Coenzyme B + Coenzyme M + 2 Reduced ferredoxin + 2 CO2 + 2 H+ <=> Coenzyme M 7-mercaptoheptanoylthreonine-phosphate heterodisulfide + 2 Oxidized ferredoxin + 2 Formate (R11944, EC 1.8.98.6). Catalysed by formate dehydrogenase (coenzyme F420) beta subunit: FV113G1_17800; heterodisulfide reductase subunit A2: FV113G1_17820; heterodisulfide reductase subunit B2: FV113G1_17840; heterodisulfide reductase subunit C2: FV113G1_17830; F420-non-reducing hydrogenase iron-sulfur subunit: FV113G1_17810.
* Anthraniloyl-CoA <=> 2-Methylquinolin-4-ol. Anthraniloyl-CoA + 2 Malonyl-CoA <=> 2-Methylquinolin-4-ol + 3 CO2 + 3 CoA (R12049, EC 2.3.1.-). Catalysed by acyl carrier protein: acpP (FV113G1_30290).
* 2-Dehydropantoate <=> (R)-Pantoate. (R)-Pantoate + NADP+ <=> 2-Dehydropantoate + NADPH + H+ (R02472, EC 1.1.1.169). Catalysed by 2-dehydropantoate 2-reductase: FV113G1_17230.
* Nitrogen <=> Ammonia. 16 ATP + Nitrogen + 8 Reduced ferredoxin + 8 H+ + 16 H2O <=> 16 Orthophosphate + 16 ADP + 8 Oxidized ferredoxin + 2 Ammonia + Hydrogen (R05185, EC 1.18.6.1). Catalysed by nitrogenase iron protein NifH: FV113G1_28420, FV113G1_32030.
* 5,10-Methylenetetrahydrofolate <=> 5-Methyltetrahydrofolate. 5-Methyltetrahydrofolate + NAD+ <=> 5,10-Methylenetetrahydrofolate + NADH + H+ (R07168, EC 1.5.1.54). Catalysed by methylenetetrahydrofolate reductase (NADH): metF (FV113G1_25030).
* Thiamin monophosphate <=> Thiamine. Thiamin monophosphate + H2O <=> Thiamine + Orthophosphate (R02135, EC 3.1.3.1, 3.1.3.100). Catalysed by alkaline phosphatase: FV113G1_35080; ribosome biogenesis GTPase / thiamine phosphate phosphatase: FV113G1_12470, FV113G1_24270.
* Thiamine <=> Thiamin diphosphate. ATP + Thiamine <=> AMP + Thiamin diphosphate (R00619, EC 2.7.6.2). Catalysed by thiamine pyrophosphokinase: thiN (FV113G1_24930).
* Uracil <=> 5,6-Dihydrouracil. 5,6-Dihydrouracil + NAD+ <=> Uracil + NADH + H+ (R00977, EC 1.3.1.1). Catalysed by dihydropyrimidine dehydrogenase (NAD+) subunit PreA: FV113G1_27990.
* 5,6-Dihydrouracil <=> 3-Ureidopropionate. 5,6-Dihydrouracil + H2O <=> 3-Ureidopropionate (R02269, EC 3.5.2.2). Catalysed by dihydropyrimidinase: FV113G1_28060.
* Thymine <=> (R)-5,6-Dihydrothymine. (R)-5,6-Dihydrothymine + NAD+ <=> Thymine + NADH + H+ (R11026, EC 1.3.1.1). Catalysed by dihydropyrimidine dehydrogenase (NAD+) subunit PreA: FV113G1_27990.
